One subsystem of Gut microbiome atlas model msp_0478, a genome-scale metabolic model of [Clostridium] phoceensis (metagenomic species pangenome msp_0478): 4 reactions.
The model file names no subsystems; reactions are grouped by the subsystem or pathway that their identifiers have in BiGG, VMH, KEGG or MetaCyc, so a group may be only a fragment of its pathway.

reaction | equation | compartment | EC | gene rule | PMID
D-Glucuronolactone:NAD+ oxidoreductase | 2 H2O + NAD + Glucurone -> NADH + 3 H+ + D-Glucarate | cytosol | 1.2.1.3 | - | -
rxn07486 | L-Ascorbate + H+ + Protein N-pros-phosphohistidine -> Protein histidine + L-Ascorbate 6-phosphate | cytosol | 2.7.1.69 | - | -
L-ascorbate 6-phosphate lactonase | H2O + L-Ascorbate 6-phosphate -> 3-keto-L-gulonate-6-phosphate | cytosol | 3.1.1.- | - | -
rxn07489 | H2O + L-Galactose 1-phosphate -> Phosphate + H+ + L-Galactose | cytosol | 3.1.3.- | - | -

Subsystem: Ascorbate and aldarate metabolism